Gut microbiome atlas model msp_1787: Valine, leucine and isoleucine degradation
Organism: Prevotella salivae (metagenomic species pangenome msp_1787)
3 reactions.
The model file names no subsystems; reactions are grouped by the subsystem or pathway that their identifiers have in BiGG, VMH, KEGG or MetaCyc, so a group may be only a fragment of its pathway.

reaction | equation | compartment | EC | gene rule | PMID
Propanoyl-CoA:carbon-dioxide ligase (ADP-forming) | ATP + Propionyl-CoA + H2CO3 → ADP + Phosphate + H+ + D-methylmalonyl-CoA | cytosol | 6.4.1.3 | - | -
(S)-Methylmalonate semialdehyde:NAD+ oxidoreductase | H2O + NAD + 3-Oxo-2-methylpropanoate → NADH + 2 H+ + Methylmalonate | cytosol | 1.2.1.3 | - | -
3-Methylbutanoyl-CoA:(acceptor) 2,3-oxidoreductase | FADH2 + Dimethylacryloyl-CoA → FAD + Isovaleryl-CoA | cytosol | 1.3.99.3, 1.3.99.10 | - | -